A KEGG organism pathway
Organism: Candidatus Arthromitus sp. SFB-mouse-Japan (Prokaryotes > Bacteria > Clostridia > Neoarthromitus)
The steps and any description are KEGG's general ones. This genome's genes are matched to them by orthology.

Reaction sequence 1
1) alpha-D-Glucose => alpha-D-Glucose 6-phosphate. ATP + alpha-D-Glucose <=> ADP + alpha-D-Glucose 6-phosphate (R01786, EC 2.7.1.2). Catalysed by glucokinase: SFBM_0287, SFBM_0785.
2) alpha-D-Glucose 6-phosphate <=> D-Fructose 6-phosphate (R13199, EC 5.3.1.9). Catalysed by glucose-6-phosphate isomerase: pgi (SFBM_1082).
3) D-Fructose 6-phosphate => D-Fructose 1,6-bisphosphate. ATP + D-Fructose 6-phosphate <=> ADP + D-Fructose 1,6-bisphosphate (R00756, EC 2.7.1.11). Catalysed by 6-phosphofructokinase 1: pfkA (SFBM_0083); ATP-dependent phosphofructokinase / diphosphate-dependent phosphofructokinase: SFBM_1234.
4) D-Fructose 1,6-bisphosphate <=> Glycerone phosphate + D-Glyceraldehyde 3-phosphate (R01068, EC 4.1.2.13). Catalysed by fructose-bisphosphate aldolase, class II: fba (SFBM_1314).
5) Glycerone phosphate <=> D-Glyceraldehyde 3-phosphate. D-Glyceraldehyde 3-phosphate <=> Glycerone phosphate (R01015, EC 5.3.1.1). Catalysed by triosephosphate isomerase (TIM): SFBM_0195.
6) D-Glyceraldehyde 3-phosphate <=> 3-Phospho-D-glyceroyl phosphate. D-Glyceraldehyde 3-phosphate + Orthophosphate + NAD+ <=> 3-Phospho-D-glyceroyl phosphate + NADH + H+ (R01061, EC 1.2.1.12). Catalysed by glyceraldehyde 3-phosphate dehydrogenase (phosphorylating): SFBM_0193.
7) 3-Phospho-D-glyceroyl phosphate <=> 3-Phospho-D-glycerate. ATP + 3-Phospho-D-glycerate <=> ADP + 3-Phospho-D-glyceroyl phosphate (R01512, EC 2.7.2.3). Catalysed by phosphoglycerate kinase: pgk (SFBM_0194).
8) 3-Phospho-D-glycerate <=> 2-Phospho-D-glycerate. 2-Phospho-D-glycerate <=> 3-Phospho-D-glycerate (R01518, EC 5.4.2.12). Catalysed by 2,3-bisphosphoglycerate-independent phosphoglycerate mutase: SFBM_0196.
9) 2-Phospho-D-glycerate <=> Phosphoenolpyruvate. 2-Phospho-D-glycerate <=> Phosphoenolpyruvate + H2O (R00658, EC 4.2.1.11). Catalysed by enolase 1/2/3: eno (SFBM_0197).
10) Phosphoenolpyruvate => Pyruvate. ATP + Pyruvate <=> ADP + Phosphoenolpyruvate (R00200, EC 2.7.1.40). Catalysed by pyruvate kinase: pyK (SFBM_0084).

Further reactions
- Pyruvate <=> Acetyl-CoA. 2 Reduced ferredoxin + Acetyl-CoA + CO2 + 2 H+ <=> 2 Oxidized ferredoxin + Pyruvate + CoA (R01196, EC 1.2.7.1, 1.2.7.11). Catalysed by 2-oxoglutarate/2-oxoacid ferredoxin oxidoreductase subunit alpha: SFBM_1351; 2-oxoglutarate/2-oxoacid ferredoxin oxidoreductase subunit beta: SFBM_1350; pyruvate-ferredoxin/flavodoxin oxidoreductase: SFBM_0557.
- beta-D-Glucose => beta-D-Glucose 6-phosphate. ATP + beta-D-Glucose <=> ADP + beta-D-Glucose 6-phosphate (R01600, EC 2.7.1.2). Catalysed by glucokinase: SFBM_0287, SFBM_0785.
- alpha-D-Glucose 6-phosphate <=> beta-D-Glucose 6-phosphate (R02739, EC 5.3.1.9). Catalysed by glucose-6-phosphate isomerase: pgi.
- alpha-D-Glucose 6-phosphate <=> beta-D-Fructose 6-phosphate (R02740, EC 5.3.1.9). Catalysed by glucose-6-phosphate isomerase: pgi.
- D-Fructose 6-phosphate <=> D-Fructose 1,6-bisphosphate. Diphosphate + D-Fructose 6-phosphate <=> Orthophosphate + D-Fructose 1,6-bisphosphate (R00764, EC 2.7.1.90). Catalysed by ATP-dependent phosphofructokinase / diphosphate-dependent phosphofructokinase: SFBM_1234.
- Pyruvate <=> Phosphoenolpyruvate. ATP + Pyruvate + Orthophosphate <=> AMP + Phosphoenolpyruvate + Diphosphate (R00206, EC 2.7.9.1). Catalysed by pyruvate, orthophosphate dikinase: SFBM_0533.
- Acetaldehyde <=> Acetate. Acetaldehyde + NAD+ + H2O <=> Acetate + NADH + H+ (R00710, EC 1.2.1.3). Catalysed by aldehyde dehydrogenase (NAD+): SFBM_0225.
- Ethanol <=> Acetaldehyde. Ethanol + NAD+ <=> Acetaldehyde + NADH + H+ (R00754, EC 1.1.1.1). Catalysed by acetaldehyde dehydrogenase / alcohol dehydrogenase: SFBM_1344.
- D-Glucose 1-phosphate <=> alpha-D-Glucose 6-phosphate (R00959, EC 5.4.2.2). Catalysed by phosphoglucomutase: SFBM_0925.
- Salicin 6-phosphate => beta-D-Glucose 6-phosphate. Salicin 6-phosphate + H2O <=> Salicyl alcohol + beta-D-Glucose 6-phosphate (R05134, EC 3.2.1.86). Catalysed by 6-phospho-beta-glucosidase: SFBM_1000; 6-phospho-beta-glucosidase: SFBM_0697, SFBM_0996.
- Arbutin 6-phosphate => beta-D-Glucose 6-phosphate. Arbutin 6-phosphate + H2O <=> Hydroquinone + beta-D-Glucose 6-phosphate (R05133, EC 3.2.1.86). Catalysed by 6-phospho-beta-glucosidase: SFBM_1000; 6-phospho-beta-glucosidase: SFBM_0697, SFBM_0996.

The pathway described above: Glycolysis / Gluconeogenesis - Candidatus Arthromitus sp. SFB-mouse-Japan
KEGG pathway asf00010
Class: Metabolism > Carbohydrate metabolism

Modules complete in this genome
- Glycolysis, core module involving three-carbon compounds (M00002)
- Glycolysis (Embden-Meyerhof pathway), glucose => pyruvate (M00001)
- Pyruvate oxidation, pyruvate => acetyl-CoA (M00307)
